A KEGG organism pathway
Organism: Candidatus Carsonella ruddii CE (Prokaryotes > Bacteria > other Gammaproteobacteria > Carsonella)
Derived from the reference map by orthology, which does not show that the pathway is active here.

Reactions:
- D-Fructose 6-phosphate + D-Glyceraldehyde 3-phosphate <=> D-Erythrose 4-phosphate + D-Xylulose 5-phosphate (R01067, EC 2.2.1.1). Catalysed by transketolase: tktB (A33U_012).
- D-Erythrose 4-phosphate + D-Fructose 6-phosphate => Sedoheptulose 7-phosphate + D-Glyceraldehyde 3-phosphate. Sedoheptulose 7-phosphate + D-Glyceraldehyde 3-phosphate <=> D-Erythrose 4-phosphate + D-Fructose 6-phosphate (R08575, EC 2.2.1.2). Catalysed by transaldolase: talA (A33U_0146).
- Sedoheptulose 7-phosphate + D-Glyceraldehyde 3-phosphate <=> D-Ribose 5-phosphate + D-Xylulose 5-phosphate (R01641, EC 2.2.1.1). Catalysed by transketolase: tktB.
- D-Xylulose 5-phosphate => D-Ribulose 5-phosphate. D-Ribulose 5-phosphate <=> D-Xylulose 5-phosphate (R01529, EC 5.1.3.1). Catalysed by ribulose-phosphate 3-epimerase: rpe (A33U_0102).

This pathway is Carbon fixation in photosynthetic organisms - Candidatus Carsonella ruddii CE.
KEGG pathway cru00710
Class: Metabolism > Energy metabolism
